De Novo Purine Biosynthesis in Caulobacter vibrioides CB15
Subsystem of Caulobacter_crescentus_CB15_SEED_model (yw595/SEED), a genome-scale metabolic model of Caulobacter vibrioides CB15. It holds 11 reactions and 13 genes.

1. IMP 1,2-hydrolase (decyclizing) (rxn00832), EC 2.1.2.3, 3.5.4.10
   H2O + IMP ⇌ FAICAR  (cytosol)
   Genes: peg.85

2. 10-Formyltetrahydrofolate:5'-phosphoribosyl-5-amino-4- (rxn03137), EC 2.1.2.3
   10-Formyltetrahydrofolate + AICAR ⇌ Tetrahydrofolate + FAICAR  (cytosol)
   Genes: peg.85

3. 10-Formyltetrahydrofolate:5'-phosphoribosylglycinamide (rxn03004), EC 2.1.2.2
   10-Formyltetrahydrofolate + GAR ⇌ H+ + Tetrahydrofolate + N-Formyl-GAR  (cytosol)
   Genes: peg.1690

4. 5'-Phosphoribosylformylglycinamide:L-glutamine amido-ligase (rxn03084), EC 6.3.5.3
   H2O + ATP + L-Glutamine + N-Formyl-GAR → ADP + Phosphate + L-Glutamate + H+ + 5'-Phosphoribosylformylglycinamidine  (cytosol)
   Genes: peg.2475 and peg.2480 and peg.2483

5. 2-(Formamido)-N1-(5-phosphoribosyl)acetamidine cyclo-ligase (rxn02937), EC 6.3.3.1
   ATP + 5'-Phosphoribosylformylglycinamidine ⇌ ADP + Phosphate + H+ + AIR  (cytosol)
   Genes: peg.1691

6. 1-(5-Phosphoribosyl)-5-amino-4-carboxyimidazole:L-aspartate ligase (rxn03147), EC 6.3.2.6
   ATP + L-Aspartate + 5'-Phosphoribosyl-4-carboxy-5-aminoimidazole → ADP + Phosphate + 2 H+ + SAICAR  (cytosol)
   Genes: peg.2474

7. 1-(5'-Phosphoribosyl)-5-amino-4-(N-succinocarboxamide)-imidazole (rxn03136), EC 4.3.2.2
   SAICAR ⇌ Fumarate + AICAR  (cytosol)
   Genes: peg.2470

8. ATP:D-ribose-5-phosphate pyrophosphotransferase (rxn00770), EC 2.7.6.1
   ATP + ribose-5-phosphate ⇌ AMP + PRPP  (cytosol)
   Genes: peg.486

9. 5-Phosphoribosylamine:pyrophosphate phosphoribosyltransferase (rxn00790), EC 2.4.2.14
   H2O + L-Glutamine + PRPP → PPi + L-Glutamate + 5-Phosphoribosylamine  (cytosol)
   Genes: peg.1648

10. 5-Phospho-D-ribosylamine:glycine ligase (ADP-forming) (rxn02895), EC 6.3.4.13
   ATP + Glycine + 5-Phosphoribosylamine → ADP + Phosphate + H+ + GAR  (cytosol)
   Genes: peg.296

11. 1-(5-Phospho-D-ribosyl)-5-amino-4-imidazolecarboxylate carboxy-lyase (rxn02938), EC 4.1.1.21
   H+ + 5'-Phosphoribosyl-4-carboxy-5-aminoimidazole → CO2 + AIR  (cytosol)
   Genes: peg.3257 and peg.3258

Genes: peg.2475, peg.2480, peg.2483, peg.1690, peg.1691, peg.85, peg.296, peg.1648, peg.2470, peg.2474, peg.486, peg.3257, peg.3258